# Degradation of aromatic compounds - Yersinia pseudotuberculosis EP2/+
KEGG pathway ypr01220
Organism: Yersinia pseudotuberculosis EP2/+ (Prokaryotes > Bacteria > Enterobacteria > Yersinia)
Genes are placed on KEGG's reference pathway by orthology. The organism may not use every step.
Class: Pathway map

## Homoprotocatechuate degradation, homoprotocatechuate => 2-oxohept-3-enedioate (module M00533, complete in this genome)
1) 3,4-Dihydroxyphenylacetate => 2-Hydroxy-5-carboxymethylmuconate semialdehyde. 3,4-Dihydroxyphenylacetate + Oxygen <=> 2-Hydroxy-5-carboxymethylmuconate semialdehyde (R03303, EC 1.13.11.15). Catalysed by 3,4-dihydroxyphenylacetate 2,3-dioxygenase: hpaD (BZ20_335).
2) 2-Hydroxy-5-carboxymethylmuconate semialdehyde => 5-Carboxymethyl-2-hydroxymuconate. 2-Hydroxy-5-carboxymethylmuconate semialdehyde + NAD+ + H2O <=> 5-Carboxymethyl-2-hydroxymuconate + NADH + H+ (R04418, EC 1.2.1.60). Catalysed by 5-carboxymethyl-2-hydroxymuconic-semialdehyde dehydrogenase: hpaE (BZ20_336).
3) 5-Carboxymethyl-2-hydroxymuconate <=> 5-Carboxy-2-oxohept-3-enedioate (R04379, EC 5.3.3.10). Catalysed by 5-carboxymethyl-2-hydroxymuconate isomerase: hpcD (BZ20_334).
4) 5-Carboxy-2-oxohept-3-enedioate => 2-Hydroxyhepta-2,4-dienedioate. 5-Carboxy-2-oxohept-3-enedioate <=> 2-Hydroxyhepta-2,4-dienedioate + CO2 (R04380, EC 4.1.1.68). Catalysed by 5-oxopent-3-ene-1,2,5-tricarboxylate decarboxylase / 2-hydroxyhepta-2,4-diene-1,7-dioate isomerase: hpaG (BZ20_337), hpaG (BZ20_338).
5) 2-Hydroxyhepta-2,4-dienedioate => 2-Oxohept-3-enedioate. 2-Oxohept-3-enedioate <=> 2-Hydroxyhepta-2,4-dienedioate (R04134, EC 5.3.3.-). Catalysed by 5-oxopent-3-ene-1,2,5-tricarboxylate decarboxylase / 2-hydroxyhepta-2,4-diene-1,7-dioate isomerase: hpaG.

## Further reactions
  2-Hydroxymuconate <=> gamma-Oxalocrotonate (R03966, EC 5.3.2.6). Catalysed by 4-oxalocrotonate tautomerase: dmpI (BZ20_2262).
  Acetaldehyde => Acetyl-CoA. Acetaldehyde + CoA + NAD+ <=> Acetyl-CoA + NADH + H+ (R00228, EC 1.2.1.10). Catalysed by acetaldehyde dehydrogenase / alcohol dehydrogenase: adhE (BZ20_6).
  2-Hydroxy-5-methyl-cis,cis-muconate <=> 2-Oxo-5-methyl-cis-muconate (R05389, EC 5.3.2.6). Catalysed by 4-oxalocrotonate tautomerase: dmpI.
  2-Carboxy-2,5-dihydro-5-oxofuran-2-acetate => 2-Oxo-2,3-dihydrofuran-5-acetate. 2-Carboxy-2,5-dihydro-5-oxofuran-2-acetate <=> 2-Oxo-2,3-dihydrofuran-5-acetate + CO2 (R03470, EC 4.1.1.44). Catalysed by 4-carboxymuconolactone decarboxylase: BZ20_122, BZ20_2533.
  Phenol => 4-Hydroxybenzoate. 4-Hydroxybenzoate <=> Phenol + CO2 (R01238, EC 4.1.1.61). Catalysed by flavin prenyltransferase: BZ20_3599.
  4-Hydroxyphenylacetate => 3,4-Dihydroxyphenylacetate. 4-Hydroxyphenylacetate + Oxygen + NADH + H+ <=> 3,4-Dihydroxyphenylacetate + NAD+ + H2O (R02698, EC 1.14.14.9). Catalysed by 4-hydroxyphenylacetate 3-monooxygenase: hpaB (BZ20_330); flavin reductase (NADH): hpaC (BZ20_329).
  1-Hydroxymethylnaphthalene => 1-Naphthaldehyde. 1-Hydroxymethylnaphthalene + NAD+ <=> 1-Naphthaldehyde + NADH + H+ (R06917, EC 1.1.1.1). Catalysed by S-(hydroxymethyl)glutathione dehydrogenase / alcohol dehydrogenase: BZ20_447; acetaldehyde dehydrogenase / alcohol dehydrogenase: adhE; alcohol dehydrogenase: fucO (BZ20_1730).
  (2-Naphthyl)methanol => 2-Naphthaldehyde. (2-Naphthyl)methanol + NAD+ <=> 2-Naphthaldehyde + NADH + H+ (R06927, EC 1.1.1.1). Catalysed by S-(hydroxymethyl)glutathione dehydrogenase / alcohol dehydrogenase: BZ20_447; acetaldehyde dehydrogenase / alcohol dehydrogenase: adhE; alcohol dehydrogenase: fucO.

## Modules complete in this genome
  Homoprotocatechuate degradation, homoprotocatechuate => 2-oxohept-3-enedioate (M00533)
